SRR9220731.asm1 (Gibbons-Lab/2021_microbiome_course_data): Phosphate and sulfur
Organism: an organism or community that the file does not name
3 reactions.
The model file names no subsystems; reactions are grouped by the subsystem or pathway that their identifiers have in BiGG, VMH, KEGG or MetaCyc, so a group may be only a fragment of its pathway.

reaction | equation | compartment | EC | gene rule | PMID
FDMO3_1: FMN dependent monooxygenase  hexanesulfonate | Flavin mononucleotide reduced C17H21N4O9P + Hexanesulfonate + O2 => FMN C17H19N4O9P + H2O + H+ + Hexanal + Sulfite | cytosol | - | - | -
SULR_1: Sulfite reductase  NADPH2 | 3 H2O + Hydrogen sulfide + 3 NADP+ <=> 5 H+ + 3 NADPH + Sulfite | cytosol | 1.8.1.2 | - | -
FDMO4_1: FMN dependent monooxygenase  taurine | Flavin mononucleotide reduced C17H21N4O9P + O2 + Taurine => Aminoacetaldehyde C2H5NO + FMN C17H19N4O9P + H2O + H+ + Sulfite | cytosol | - | - | -